A KEGG organism pathway
Organism: Delftia sp. UGAL515B_04 (Prokaryotes > Bacteria > Betaproteobacteria > Delftia)
Projected from a reference pathway through KEGG orthologs, so not all of it need apply to this organism.
Only part of this genome's gene assignments is listed here.

## Reactions
* Ubiquinone + NADH + H+ => Ubiquinol + NAD+. Ubiquinone + NADH + H+ + 4 H+ <=> Ubiquinol + NAD+ + 4 H+ (R11945, EC 7.1.1.2). Catalysed by NADH-quinone oxidoreductase subunit E: nuoE (OK021_13530); NADH-quinone oxidoreductase subunit F: nuoF (OK021_13535); NADH-quinone oxidoreductase subunit H: nuoH (OK021_13545); NADH-quinone oxidoreductase subunit I: nuoI (OK021_13550); NADH-quinone oxidoreductase subunit K: nuoK (OK021_13560); NADH-quinone oxidoreductase subunit L: nuoL (OK021_13565); NADH-quinone oxidoreductase subunit N: nuoN (OK021_13575).

## Other genes on the map
* ccoO (OK021_25175): cytochrome c oxidase cbb3-type subunit II [K00405]
* ccoP (OK021_25165): cytochrome c oxidase cbb3-type subunit III [K00406]
* cydX (OK021_26560): cytochrome bd-I ubiquinol oxidase subunit X [K00424; EC 7.1.1.7]
* atpE (OK021_08050): F-type H+-transporting ATPase subunit c [K02110]
* atpA (OK021_08065): F-type H+/Na+-transporting ATPase subunit alpha [K02111; EC 7.1.2.2, 7.2.2.1]
* atpD (OK021_08075): F-type H+/Na+-transporting ATPase subunit beta [K02112; EC 7.1.2.2, 7.2.2.1]
* atpG (OK021_08070): F-type H+-transporting ATPase subunit gamma [K02115]
* cyoE (OK021_18975): heme o synthase [K02257; EC 2.5.1.141]
* ctaD (OK021_30165): cytochrome c oxidase subunit I [K02274; EC 7.1.1.9]
* coxB (OK021_30170): cytochrome c oxidase subunit II [K02275; EC 7.1.1.9]
* cyoB (OK021_19005): cytochrome o ubiquinol oxidase subunit I [K02298; EC 7.1.1.3]

The pathway described above: Oxidative phosphorylation - Delftia sp. UGAL515B_04
KEGG pathway delu00190
Class: Metabolism > Energy metabolism

## Modules complete in this genome
* Cytochrome c oxidase, cbb3-type (M00156)
* NADH:quinone oxidoreductase, prokaryotes (M00144)
* Cytochrome c oxidase, prokaryotes (M00155)
* F-type ATPase, prokaryotes and chloroplasts (M00157)
